Nitrogen cycle - Streptomonospora nanhaiensis
KEGG pathway snah01310
Organism: Streptomonospora nanhaiensis (Prokaryotes > Bacteria > Actinomycetota > Streptomonospora)
Projected from a reference pathway through KEGG orthologs, so not all of it need apply to this organism.
Class: Pathway map

Dissimilatory nitrate reduction, nitrate => ammonia (module M00530, complete in this genome):
(1) Nitrate => Nitrite. Nitrite + Acceptor + H2O <=> Nitrate + Reduced acceptor (R00798, EC 1.7.99.-). Catalysed by assimilatory nitrate reductase electron transfer subunit: OUQ99_14505; nitrate reductase / nitrite oxidoreductase, alpha subunit: OUQ99_29325; nitrate reductase / nitrite oxidoreductase, beta subunit: narH (OUQ99_29320); assimilatory nitrate reductase catalytic subunit: OUQ99_14510; nitrate reductase gamma subunit: narI (OUQ99_29310). Alternatively: Nitrate + Hydroquinone <=> Nitrite + Quinone + H2O (R09497, EC 1.7.5.1). Catalysed by nitrate reductase / nitrite oxidoreductase, alpha subunit: OUQ99_29325; nitrate reductase / nitrite oxidoreductase, beta subunit: narH; nitrate reductase gamma subunit: narI.
(2) Nitrite => Ammonia. Ammonia + 3 NAD+ + 2 H2O <=> Nitrite + 3 NADH + 3 H+ (R00787, EC 1.7.1.15). Catalysed by nitrite reductase (NADH) large subunit: nirB (OUQ99_14425); nitrite reductase (NADH) small subunit: nirD (OUQ99_14420).

Modules complete in this genome:
* Dissimilatory nitrate reduction, nitrate => ammonia (M00530)
